Gut microbiome atlas model msp_0654: Taurine and hypotaurine metabolism
Organism: Firmicutes bacterium CAG:103 (metagenomic species pangenome msp_0654)
3 reactions.
The model file names no subsystems; reactions are grouped by the subsystem or pathway that their identifiers have in BiGG, VMH, KEGG or MetaCyc, so a group may be only a fragment of its pathway.

1. Acetyl-CoA:orthophosphate acetyltransferase, EC 2.3.1.8
   Phosphate + Acetyl-CoA + H+ <-> CoA + Acetylphosphate  (cytosol)

2. ATP:acetate phosphotransferase, EC 2.7.2.1, 2.7.2.15
   ADP + Acetylphosphate -> ATP + Acetate + H+  (cytosol)

3. rxn01758
   H2O + NAD + 3-Sulfinoalanine -> NADH + H+ + L-Cysteate  (cytosol)